Pathway: Non-homologous end-joining - Allobosea sp. NBC_00550
KEGG pathway bow03450
Organism: Allobosea sp. NBC_00550 (Prokaryotes > Bacteria > Alphaproteobacteria > Allobosea)
Derived from the reference map by orthology, which does not show that the pathway is active here.
Only part of this genome's gene assignments is listed here.
Class: Genetic Information Processing > Replication and repair

Nonhomologous end joining (NHEJ) eliminates DNA double-strand breaks (DSBs) by direct ligation. NHEJ involves binding of the KU heterodimer to double-stranded DNA ends, recruitment of DNA-PKcs (MRX complex in yeast), processing of ends, and recruitment of the DNA ligase IV (LIG4)-XRCC4 complex, which brings about ligation. A recent study shows that bacteria accomplish NHEJ using just two proteins (Ku and DNA ligase), whereas eukaryotes require many factors. NHEJ repairs DSBs at all stages of the cell cycle, bringing about the ligation of two DNA DSBs without the need for sequence homology, and so is error-prone.

## Genes
- ligD (NWE53_19115): DNA ligase D [K01971; EC 6.5.1.1]
- NWE53_29310: Ku protein [K10979]
- NWE53_29815: Ku protein [K10979]
